fatty acid beta-oxidation (peroxisome, yeast) in an organism or community that the file does not name
Subsystem of filtered-Reactions.tbl (DriesClose/Validation-PaRMMoSaHN), a genome-scale metabolic model of an organism or community that the file does not name. It holds 24 reactions and 4 genes.

reaction | equation | compartment | EC | gene rule | PMID
Succinyl-CoA:acetyl-CoA C-acyltransferase | CoA + 3-Oxoadipyl-CoA => Acetyl-CoA + Succinyl-CoA | cytosol | 2.3.1.9, 2.3.1.16 | NOEMGP_10645 or NOEMGP_14215 or NOEMGP_15040 | -
acetyl-CoA:propanoyl-CoA 2-C-acetyltransferase | Acetyl-CoA + Propionyl-CoA <=> CoA + 2-Methylacetoacetyl-CoA | cytosol | 2.3.1.9, 2.3.1.16 | NOEMGP_10645 or NOEMGP_14215 or NOEMGP_15040 | -
butanoyl-CoA:acetyl-CoA C-butanoyltransferase | Acetyl-CoA + Butyryl-CoA <=> CoA + 3-Oxohexanoyl-CoA | cytosol | 2.3.1.9, 2.3.1.16 | NOEMGP_10645 or NOEMGP_14215 or NOEMGP_15040 | -
Octanoyl-CoA:acetyl-CoA C-acyltransferase | Acetyl-CoA + Octanoyl-CoA <=> CoA + 3-Oxodecanoyl-CoA | cytosol | 2.3.1.9, 2.3.1.16 | NOEMGP_10645 or NOEMGP_14215 or NOEMGP_15040 | -
myristoyl-CoA:acetylCoA C-myristoyltransferase | Acetyl-CoA + Myristoyl-CoA <=> CoA + 3-Oxopalmitoyl-CoA | cytosol | 2.3.1.9, 2.3.1.16 | NOEMGP_10645 or NOEMGP_14215 or NOEMGP_15040 | -
Decanoyl-CoA:acetyl-CoA C-acyltransferase | Acetyl-CoA + Decanoyl-CoA <=> CoA + 3-Oxododecanoyl-CoA | cytosol | 2.3.1.9, 2.3.1.16 | NOEMGP_10645 or NOEMGP_14215 or NOEMGP_15040 | -
Hexanoyl-CoA:acetyl-CoA C-acyltransferase | Acetyl-CoA + Hexanoyl-CoA <=> CoA + 3-Oxooctanoyl-CoA | cytosol | 2.3.1.9, 2.3.1.16 | NOEMGP_10645 or NOEMGP_14215 or NOEMGP_15040 | -
rxn03796 | CoA + Benzoyl acetyl-CoA <=> H+ + Acetyl-CoA + Benzoyl-CoA | cytosol | 2.3.1.9, 2.3.1.16 | NOEMGP_10645 or NOEMGP_14215 or NOEMGP_15040 | -
Acyl-CoA:acetyl-CoA C-acyltransferase | Acetyl-CoA + Acyl-CoA <=> CoA + 3-Oxoacyl-CoA | cytosol | 2.3.1.9, 2.3.1.16 | NOEMGP_10645 or NOEMGP_14215 or NOEMGP_15040 | -
Lauroyl-CoA:acetyl-CoA C-acyltransferase | Acetyl-CoA + Lauroyl-CoA <=> CoA + 3-Oxotetradecanoyl-CoA | cytosol | 2.3.1.9, 2.3.1.16 | NOEMGP_10645 or NOEMGP_14215 or NOEMGP_15040 | -
rxn07681 | Acetyl-CoA + OPC6-CoA <=> CoA + 3-Oxo-OPC8-CoA | cytosol | 2.3.1.9, 2.3.1.16 | NOEMGP_10645 or NOEMGP_14215 or NOEMGP_15040 | -
rxn07685 | Acetyl-CoA + OPC4-CoA <=> CoA + 3-Oxo-OPC6-CoA | cytosol | 2.3.1.9, 2.3.1.16 | NOEMGP_10645 or NOEMGP_14215 or NOEMGP_15040 | -
rxn07689 | Acetyl-CoA + (+)-7-Isojasmonic acid CoA <=> CoA + 3-Oxo-OPC4-CoA | cytosol | 2.3.1.9, 2.3.1.16 | NOEMGP_10645 or NOEMGP_14215 or NOEMGP_15040 | -
rxn07727 | Acetyl-CoA + (4Z,7Z,10Z,13Z,16Z,19Z)-Docosahexaenoyl-CoA <=> CoA + (6Z,9Z,12Z,15Z,18Z,21Z)-3-Oxotetracosahexa-6,9,12,15,18,21-enoyl-CoA | cytosol | 2.3.1.9, 2.3.1.16 | NOEMGP_10645 or NOEMGP_14215 or NOEMGP_15040 | -
rxn07743 | Acetyl-CoA + (4Z,7Z,10Z,13Z,16Z)-Docosapentaenoyl-CoA <=> CoA + (6Z,9Z,12Z,15Z,18Z)-3-Oxotetracosapenta-6,9,12,15,18-enoyl-CoA | cytosol | 2.3.1.9, 2.3.1.16 | NOEMGP_10645 or NOEMGP_14215 or NOEMGP_15040 | -
7-methyl-3-oxo-6-octenoyl-CoA:acetyl-CoA C-acyltransferase | CoA + 7-Methyl-3-oxo-6-octenoyl-CoA <=> Acetyl-CoA + 5-Methylhex-4-enoyl-CoA | cytosol | 2.3.1.9, 2.3.1.16 | NOEMGP_10645 or NOEMGP_14215 or NOEMGP_15040 | -
3-methylcrotonyl-CoA:acetyl-CoA C-acyltransferase | CoA + 5-Methyl-3-oxo-4-hexenoyl-CoA <=> H+ + Acetyl-CoA + Dimethylacryloyl-CoA | cytosol | 2.3.1.9, 2.3.1.16 | NOEMGP_10645 or NOEMGP_14215 or NOEMGP_15040 | -
acetyl-CoA C-acyltransferase, putative / 3-ketoacyl-CoA thiolase, putative | CoA + 3alpha,7alpha-Dihydroxy-5beta-24-oxocholestanoyl-CoA => Propionyl-CoA + Chenodeoxyglycocholoyl-CoA | cytosol | 2.3.1.9, 2.3.1.16 | NOEMGP_10645 or NOEMGP_14215 or NOEMGP_15040 | -
3-ketoacyl-CoA thiolase | CoA + 3-Oxostearoyl-CoA => H+ + Acetyl-CoA + Palmitoyl-CoA | cytosol | 2.3.1.9, 2.3.1.16 | NOEMGP_10645 or NOEMGP_14215 or NOEMGP_15040 | -
acyl-CoA oxidase (hexadecanoyl-CoA), peroxisomal | O2 + Palmitoyl-CoA => H2O2 + (2E)-Hexadecenoyl-CoA | cytosol | 1.3.3.6 | NOEMGP_14465 | -
acyl-CoA oxidase (octadecanoyl-CoA), peroxisomal | H+ + O2 + strcoa => H2O2 + (2E)-Octadecenoyl-CoA | cytosol | 1.3.3.6 | NOEMGP_14465 | -
acyl-CoA oxidase | O2 + Myristoyl-CoA => H2O2 + (2E)-Tetradecenoyl-CoA | cytosol | 1.3.3.6 | NOEMGP_14465 | -
acyl-CoA oxidase (dodecanoyl-CoA), peroxisomal | O2 + Lauroyl-CoA => H2O2 + (2E)-Dodecenoyl-CoA | cytosol | 1.3.3.6 | NOEMGP_14465 | -
acyl-CoA oxidase (decanoyl-CoA), peroxisomal | O2 + Decanoyl-CoA => H2O2 + (2E)-Decenoyl-CoA | cytosol | 1.3.3.6 | NOEMGP_14465 | -